# Novobiocin biosynthesis - Aggregatibacter actinomycetemcomitans HK1651
KEGG pathway aah00401
Organism: Aggregatibacter actinomycetemcomitans HK1651 (Prokaryotes > Bacteria > other Gammaproteobacteria > Aggregatibacter)
The steps and any description are KEGG's general ones. This genome's genes are matched to them by orthology.
Class: Metabolism > Biosynthesis of other secondary metabolites

[Reactions]
* L-Tyrosine <=> 3-(4-Hydroxyphenyl)pyruvate. L-Tyrosine + 2-Oxoglutarate <=> 3-(4-Hydroxyphenyl)pyruvate + L-Glutamate (R00734, EC 2.6.1.1, 2.6.1.9). Catalysed by aspartate aminotransferase: CF65_02136; histidinol-phosphate aminotransferase: CF65_02757, CF65_02776.
* Prephenate => 3-(4-Hydroxyphenyl)pyruvate. Prephenate + NAD+ <=> 3-(4-Hydroxyphenyl)pyruvate + CO2 + NADH + H+ (R01728, EC 1.3.1.12). Catalysed by chorismate mutase / prephenate dehydrogenase: CF65_01996.
